iCN718 strain model 470.1375: Glutathione metabolism
Organism: Acinetobacter baumannii strain 470.1375
5 reactions and 8 genes.

reaction | equation | compartment | EC | gene rule | PMID
Alanyl aminopeptidase (cys-gly) | Cys Gly C5H10N2O3S + H2O → L-Cysteine + Glycine | cytosol | 3.4.11.1, 3.4.11.2, 3.4.11.23 | ABAYE3540 or ABAYE1469 or ABAYE1209 | -
Gamma-glutamylcysteine synthetase | ATP C10H12N5O13P3 + L-Cysteine + L-Glutamate ⇌ ADP C10H12N5O10P2 + Gamma-L-Glutamyl-L-cysteine + H+ + Phosphate | cytosol | 6.3.2.2 | ABAYE0116 | -
Glutathione synthetase | ATP C10H12N5O13P3 + Gamma-L-Glutamyl-L-cysteine + Glycine ⇌ ADP C10H12N5O10P2 + Reduced glutathione + H+ + Phosphate | cytosol | 6.3.2.3 | ABAYE0147 | -
Glutathione peridoxase | 2 Reduced glutathione + Hydrogen peroxide ⇌ Oxidized glutathione + 2 H2O | cytosol | 1.11.1.9 | ABAYE2184 or ABAYE3713 | -
Glutathione hydralase (periplasmic) | Reduced glutathione + H2O → Cys Gly C5H10N2O3S + L-Glutamate | cytosol | 3.4.19, 3.4.19.13 | ABAYE2905 | -

Genes: ABAYE3540, ABAYE1469, ABAYE1209, ABAYE2184, ABAYE3713, ABAYE2905, ABAYE0116, ABAYE0147